Path2Models BMID000000141243: Benzoxazinoid biosynthesis
Organism: Pseudomonas aeruginosa (strain LESB58)
1 reaction and 3 genes.
The model assigns no subsystems; reactions are grouped by the KEGG pathway of their KEGG reaction, so a group may be only a fragment of its pathway. Arrows are two-way because the pipeline did not curate directions.

1. (1S,2R)-1-C-(indol-3-yl)glycerol 3-phosphate D-glyceraldehyde-3-phosphate-lyase (MNXR5141_i), EC 4.1.2.8, 4.2.1.20
   indole + D-glyceraldehyde 3-phosphate ⇌ (1S,2R)-1-C-(indol-3-yl)glycerol 3-phosphate(2-)  (intracellular)
   Genes: PLES_00341 or MetaCyc_GHJW_35_MONOMER or MetaCyc_GHJW_36_MONOMER